A KEGG organism pathway
Organism: Mycobacterium tuberculosis variant bovis BCG Mexico (Prokaryotes > Bacteria > Actinomycetota > Mycobacterium)
Projected from a reference pathway through KEGG orthologs, so not all of it need apply to this organism.

Interactions and regulation (reference wiring, genes placed by orthology)
blaC inhibits beta-Lactam antibiotics.
beta-Lactam antibiotics inhibits pbpB.
beta-Lactam antibiotics indirectly activates dppA group (dppA, dppB, dppC, dppD).
beta-Lactam antibiotics activates BCGMEX_1862c [blaR1].
BCGMEX_1862c [blaR1] inhibits BCGMEX_1863c [blaI].
BCGMEX_1863c [blaI] represses expression of blaC.
dppA group indirectly activates lpqI.
lpqI indirectly inhibits BCGMEX_1863c [blaI].

Genes
lpqI (BCGMEX_0244): Putative lipoprotein [K01207; EC 3.2.1.52]
dppA (BCGMEX_3723c): Putative periplasmic dipeptide-binding lipoprotein [K15580]
dppB (BCGMEX_3722c): Putative dipeptide-transport integral membrane protein ABC transporter [K15581]
dppC (BCGMEX_3721c): Putative dipeptide-transport integral membrane protein ABC transporter [K15582]
dppD (BCGMEX_3720c): Putative dipeptide-transport ATP-binding protein ABC transporter [K10823, K15583]
BCGMEX_1862c: putative transmembrane protein [K02172]
BCGMEX_1863c: Transcriptional regulator [K02171]
blaC (BCGMEX_2071c): Beta-lactamase class [K17836; EC 3.5.2.6]
pbpB (BCGMEX_2167c): Putative penicillin-binding membrane protein [K03587; EC 3.4.16.4]

Name of this pathway: beta-Lactam resistance - Mycobacterium tuberculosis variant bovis BCG Mexico
KEGG pathway mbm01501
Class: Human Diseases > Drug resistance: antimicrobial

Modules complete in this genome
beta-Lactam resistance, Bla system (M00627)
